SRR9205627.asm1 (Gibbons-Lab/2021_microbiome_course_data): Cysteine Metabolism
Organism: an organism or community that the file does not name
17 reactions and 24 genes.
The model file names no subsystems; reactions are grouped by the subsystem or pathway that their identifiers have in BiGG, VMH, KEGG or MetaCyc, so a group may be only a fragment of its pathway.

1. 3-sulfino-alanine transaminase (irreversible) (3SALATAi), EC 2.6.1.1
   3-Sulfino-L-alanine + 2-Oxoglutarate + H+ ⇌ 3-Sulfinopyruvate + L-Glutamate  (cytosol)
   Genes: k141_37_23 or k141_57_11

2. Alanyl aminopeptidase (cys-gly) (AMPTASECG), EC 3.4.11.1, 3.4.11.2, 3.4.11.23, 3.4.13.-, 3.4.13.18
   Cys Gly + H2O → L-Cysteine + Glycine  (cytosol)
   Genes: k141_17_41 or k141_75_14 or k141_80_12 or (k141_120_48 and k141_51_61)

3. Cysteine Desulfhydrase (CYSDS), EC 4.4.1.1, 4.4.1.28, 4.4.1.8
   L-Cysteine + H2O → Hydrogen sulfide + Ammonium + Pyruvate  (cytosol)
   Genes: k141_37_7 or k141_39_3 or k141_59_43

4. Cysteine synthase (CYSS), EC 2.5.1.47, 2.5.1.65
   O-Acetyl-L-serine + Hydrogen sulfide → Acetate + L-Cysteine + H+  (cytosol)
   Genes: k141_13_7 or k141_39_3 or k141_73_49

5. Cysteine desulfurase (CYSDSF)
   L-Cysteine ⇌ L-Alanine + Sulfur  (cytosol)
   Genes: k141_92_9

6. Cysteine transaminase (CYSTA), EC 2.6.1.1, 2.6.1.3
   2-Oxoglutarate + L-Cysteine → L-Glutamate + Mercaptopyruvate  (cytosol)
   Genes: k141_127_32 or k141_37_23 or k141_57_11

7. Cysteine synthase (CYSS_2), EC 2.5.1.47, 2.5.1.65
   O-Acetyl-L-serine + Hydrogen sulfide → Acetate + L-Cysteine + H+  (cytosol)
   Genes: k141_13_7

8. ASPA2
   3-Sulfino-L-alanine + 2-Oxoglutarate + H+ → 3-Sulfinopyruvate + L-Glutamate  (cytosol)
   Genes: k141_57_11

9. Sulfate adenyltransferase (SADT2), EC 2.7.7.4
   ATP + GTP + H2O + Sulfate → Adenosine 5'-phosphosulfate + GDP + Phosphate + Diphosphate  (cytosol)
   Genes: k141_2_16 and k141_2_17

10. Adenylyl-sulfate kinase (ADSK), EC 2.7.1.25
   Adenosine 5'-phosphosulfate + ATP → ADP + H+ + 3'-Phosphoadenylyl sulfate  (cytosol)
   Genes: k141_2_15 or k141_2_17 or (k141_2_16 and k141_2_17)

11. Phosphoadenylyl-sulfate reductase (thioredoxin) (PAPSR), EC 1.8.4.8
   3'-Phosphoadenylyl sulfate + Reduced thioredoxin → 2 H+ + Adenosine 3',5'-bisphosphate + Sulfite + Oxidized thioredoxin  (cytosol)
   Genes: k141_122_80 or k141_130_132 or k141_39_111

12. 3',5'-bisphosphate nucleotidase (BPNT), EC 3.1.3.7, 3.1.3.97
   H2O + Adenosine 3',5'-bisphosphate → AMP + Phosphate  (cytosol)
   Genes: k141_2_13

13. Sulfite reductase (NADPH2) (SULR), EC 1.8.1.2
   5 H+ + 3 NADPH + Sulfite → 3 H2O + Hydrogen sulfide + 3 NADP+  (cytosol)
   Genes: k141_116_3

14. Serine O-acetyltransferase (SERAT), EC 2.3.1.30
   Acetyl-CoA + L-Serine ⇌ O-Acetyl-L-serine + CoA  (cytosol)
   Genes: k141_43_12

15. Cysteine synthase  Thiosulfate (AHSERL4), EC 2.5.1.47, 2.5.1.49, 4.2.99.8
   O-Acetyl-L-serine + Reduced thioredoxin + Thiosulfate → Acetate + L-Cysteine + H+ + Sulfite + Oxidized thioredoxin  (cytosol)
   Genes: k141_13_7 or k141_39_3

16. O-acetyl-L-serine sulfhydrylase (SLCYSS), EC 2.5.1.47
   O-Acetyl-L-serine + Thiosulfate → Acetate + S-Sulfo-L-cysteine  (cytosol)
   Genes: k141_13_7 or k141_94_29

17. S-sulfo-L-cysteine sulfite lyase (SCYSSL)
   2 Reduced glutathione + S-Sulfo-L-cysteine → L-Cysteine + Oxidized glutathione + H+ + Sulfite  (cytosol)